Cardiolipin Biosynthesis CL(16:1(11Z)/16:1(9Z)/18:1(11Z)/22:1(11Z)) (PW012720)

Organism: Saccharomyces cerevisiae S288C
Source: YMDB

Reactions of these enzymes among the pathway's metabolites:
1. PA(16:1(11Z)/16:1(9Z)) + Hydrogen Ion + Cytidine triphosphate => Pyrophosphate + CDP-DG(16:1(11Z)/16:1(9Z)); enzyme: Phosphatidate cytidylyltransferase (CDS1), Phosphatidate cytidylyltransferase, mitochondrial (TAM41)
2. CDP-DG(16:1(11Z)/16:1(9Z)) + Glycerol 3-phosphate => PGP(16:1(11Z)/16:1(9Z)) + Hydrogen Ion + Cytidine monophosphate; enzyme: CDP-diacylglycerol--glycerol-3-phosphate 3-phosphatidyltransferase (PGS1)
3. PGP(16:1(11Z)/16:1(9Z)) + Water => Phosphate + PG(16:1(11Z)/16:1(9Z)); enzyme: Phosphatidylglycerophosphatase GEP4, mitochondrial (GEP4)
4. PG(16:1(11Z)/16:1(9Z)) + CDP-DG(16:0/16:0) => Cytidine monophosphate + Hydrogen Ion + CL(16:1(11Z)/16:1(9Z)/18:1(11Z)/22:1(11Z)); enzyme: Cardiolipin synthase (CRD1)
5. CL(16:1(11Z)/16:1(9Z)/18:1(11Z)/22:1(11Z)) => 1-MLCL(0:0/16:0/16:0/16:0); enzyme: Cld1p (N1P9W4)
6. 2-MLCL(16:0/16:0/16:0/0:0) => CL(16:1(11Z)/16:1(9Z)/18:1(11Z)/22:1(11Z)); enzyme: Taz1p (N1NWI7)

Proteins:
Probable 1-acyl-sn-glycerol-3-phosphate acyltransferase (SLC1, YDL052C, P33333); Glycerol-3-phosphate O-acyltransferase 1 (GPT1, YBL011W, P32784); Glycerol-3-phosphate O-acyltransferase 2 (GPT2, YKR067W, P36148); Lysophospholipid acyltransferase (ALE1, YOR175C, Q08548); CDP-diacylglycerol--glycerol-3-phosphate 3-phosphatidyltransferase (PGS1, YCL004W, P25578); Phosphatidate cytidylyltransferase (CDS1, YBR029C, P38221); Cardiolipin synthase (CRD1, YDL142C, Q07560); Lipase 5 (TGL5, YOR081C, Q12043); Lipase 4 (TGL4, YKR089C, P36165); Phosphatidylglycerophosphatase GEP4, mitochondrial (GEP4, YHR100C, P38812); Taz1p (N1NWI7); Cld1p (N1P9W4); Mitochondrial distribution and morphology protein 35 (MDM35, YKL053C-A, O60200); Mitochondrial distribution and morphology protein 10 (MDM10, YAL010C, P18409); Maintenance of mitochondrial morphology protein 1 (MMM1, YLL006W, P41800); Mitochondrial distribution and morphology protein 34 (MDM34, YGL219C, P53083); Phosphatidate cytidylyltransferase, mitochondrial (TAM41, YGR046W, P53230); Protein UPS1, mitochondrial (UPS1, YLR193C, Q05776); Lysophosphatidic acid:oleoyl-CoA acyltransferase 1 (LOA1, YPR139C, Q06508); Mitochondrial distribution and morphology protein 12 (MDM12, YOL009C, Q92328)

Metabolites:
Coenzyme A; Glycerol 3-phosphate; Pyrophosphate; LPA(16:0/0:0); Cytidine triphosphate; Palmityl-CoA; Dihydroxyacetone phosphate; Cytidine monophosphate; NADPH; NADP; hexadec-2-enoyl-CoA; palmitoyl-CoA; hydron; water; phosphate; PA(16:0/16:1(9Z)); CL(16:1(11Z)/16:1(9Z)/18:1(11Z)/22:1(11Z)); 1-MLCL(0:0/16:0/16:0/16:0); 2-MLCL(16:0/16:0/16:0/0:0); CDP-DG(16:0/16:0); CDP-DG(16:1(11Z)/16:1(9Z)); PA(16:1(11Z)/16:1(9Z)); PGP(16:1(11Z)/16:1(9Z)); PG(16:1(11Z)/16:1(9Z)); Glycerone phosphate